Pathway: Biosynthesis of secondary metabolites - Hydrogenobacter thermophilus (part 1 of 2)
KEGG pathway hte01110
Organism: Hydrogenobacter thermophilus (Prokaryotes > Bacteria > Aquificota > Hydrogenobacter)
Genes are placed on KEGG's reference pathway by orthology. The organism may not use every step.
Class: Pathway map

Valine/isoleucine biosynthesis, pyruvate => valine / 2-oxobutanoate => isoleucine (module M00019, complete in this genome)
1) Pyruvate <=> (S)-2-Acetolactate. (S)-2-Acetolactate + CO2 <=> 2 Pyruvate (R00226, EC 2.2.1.6). Catalysed by acetolactate synthase I/II/III large subunit: Hydth_0635; acetolactate synthase I/III small subunit: Hydth_0636.
2) (S)-2-Acetolactate <=> 3-Hydroxy-3-methyl-2-oxobutanoic acid (R05071, EC 1.1.1.86). Catalysed by ketol-acid reductoisomerase: Hydth_1618.
3) 3-Hydroxy-3-methyl-2-oxobutanoic acid <=> (R)-2,3-Dihydroxy-3-methylbutanoate. (R)-2,3-Dihydroxy-3-methylbutanoate + NADP+ <=> 3-Hydroxy-3-methyl-2-oxobutanoic acid + NADPH + H+ (R04440, EC 1.1.1.86). Catalysed by ketol-acid reductoisomerase: Hydth_1618.
- Alternative to steps 2-3: (S)-2-Acetolactate => (R)-2,3-Dihydroxy-3-methylbutanoate. (R)-2,3-Dihydroxy-3-methylbutanoate + NADP+ <=> (S)-2-Acetolactate + NADPH + H+ (R04439, EC 1.1.1.86). Catalysed by ketol-acid reductoisomerase: Hydth_1618.
4) (R)-2,3-Dihydroxy-3-methylbutanoate <=> 3-Methyl-2-oxobutanoic acid. (R)-2,3-Dihydroxy-3-methylbutanoate <=> 3-Methyl-2-oxobutanoic acid + H2O (R04441, EC 4.2.1.9). Catalysed by dihydroxy-acid dehydratase: Hydth_0099.
5) 3-Methyl-2-oxobutanoic acid <=> L-Valine. L-Valine + 2-Oxoglutarate <=> 3-Methyl-2-oxobutanoic acid + L-Glutamate (R01214, EC 2.6.1.42). Catalysed by branched-chain amino acid aminotransferase: Hydth_0233.
6) New starting compound: 2-Oxobutanoate <=> (S)-2-Aceto-2-hydroxybutanoate. Pyruvate + 2-Oxobutanoate <=> (S)-2-Aceto-2-hydroxybutanoate + CO2 (R08648, EC 2.2.1.6). Catalysed by acetolactate synthase I/II/III large subunit: Hydth_0635; acetolactate synthase I/III small subunit: Hydth_0636.
7) (S)-2-Aceto-2-hydroxybutanoate <=> (R)-3-Hydroxy-3-methyl-2-oxopentanoate (R05069, EC 1.1.1.86). Catalysed by ketol-acid reductoisomerase: Hydth_1618.
8) (R)-3-Hydroxy-3-methyl-2-oxopentanoate <=> (R)-2,3-Dihydroxy-3-methylpentanoate. (R)-2,3-Dihydroxy-3-methylpentanoate + NADP+ <=> (R)-3-Hydroxy-3-methyl-2-oxopentanoate + NADPH + H+ (R05068, EC 1.1.1.86). Catalysed by ketol-acid reductoisomerase: Hydth_1618.
9) (R)-2,3-Dihydroxy-3-methylpentanoate <=> (S)-3-Methyl-2-oxopentanoic acid. (R)-2,3-Dihydroxy-3-methylpentanoate <=> (S)-3-Methyl-2-oxopentanoic acid + H2O (R05070, EC 4.2.1.9). Catalysed by dihydroxy-acid dehydratase: Hydth_0099.
10) (S)-3-Methyl-2-oxopentanoic acid <=> L-Isoleucine. L-Isoleucine + 2-Oxoglutarate <=> (S)-3-Methyl-2-oxopentanoic acid + L-Glutamate (R02199, EC 2.6.1.42). Catalysed by branched-chain amino acid aminotransferase: Hydth_0233.

Lysine biosynthesis, DAP aminotransferase pathway, aspartate => lysine (module M00527, complete in this genome)
1) L-Aspartate <=> 4-Phospho-L-aspartate. ATP + L-Aspartate <=> ADP + 4-Phospho-L-aspartate (R00480, EC 2.7.2.4). Catalysed by aspartate kinase: Hydth_0438.
2) 4-Phospho-L-aspartate <=> L-Aspartate 4-semialdehyde. L-Aspartate 4-semialdehyde + Orthophosphate + NADP+ <=> 4-Phospho-L-aspartate + NADPH + H+ (R02291, EC 1.2.1.11). Catalysed by aspartate-semialdehyde dehydrogenase: Hydth_0588.
3) L-Aspartate 4-semialdehyde <=> (2S,4S)-4-Hydroxy-2,3,4,5-tetrahydrodipicolinate. L-Aspartate 4-semialdehyde + Pyruvate <=> (2S,4S)-4-Hydroxy-2,3,4,5-tetrahydrodipicolinate + H2O (R10147, EC 4.3.3.7). Catalysed by 4-hydroxy-tetrahydrodipicolinate synthase: Hydth_1223.
4) (2S,4S)-4-Hydroxy-2,3,4,5-tetrahydrodipicolinate <=> 2,3,4,5-Tetrahydrodipicolinate. 2,3,4,5-Tetrahydrodipicolinate + NAD+ + H2O <=> (2S,4S)-4-Hydroxy-2,3,4,5-tetrahydrodipicolinate + NADH + H+ (R04198, EC 1.17.1.8). Catalysed by 4-hydroxy-tetrahydrodipicolinate reductase: Hydth_0142. Alternatively: 2,3,4,5-Tetrahydrodipicolinate + NADP+ + H2O <=> (2S,4S)-4-Hydroxy-2,3,4,5-tetrahydrodipicolinate + NADPH + H+ (R04199, EC 1.17.1.8). Catalysed by 4-hydroxy-tetrahydrodipicolinate reductase: Hydth_0142.
5) 2,3,4,5-Tetrahydrodipicolinate <=> LL-2,6-Diaminoheptanedioate. LL-2,6-Diaminoheptanedioate + 2-Oxoglutarate <=> 2,3,4,5-Tetrahydrodipicolinate + L-Glutamate + H2O (R07613, EC 2.6.1.83). Catalysed by LL-diaminopimelate aminotransferase: Hydth_0355.
6) LL-2,6-Diaminoheptanedioate <=> meso-2,6-Diaminoheptanedioate (R02735, EC 5.1.1.7). Catalysed by diaminopimelate epimerase: Hydth_1758.
7) meso-2,6-Diaminoheptanedioate <=> L-Lysine. meso-2,6-Diaminoheptanedioate <=> L-Lysine + CO2 (R00451, EC 4.1.1.20). Catalysed by diaminopimelate decarboxylase: Hydth_0082.

Tryptophan biosynthesis, chorismate => tryptophan (module M00023, complete in this genome)
1) Chorismate <=> Anthranilate. Chorismate + Ammonia <=> Anthranilate + Pyruvate + H2O (R00985, EC 4.1.3.27). Catalysed by anthranilate synthase component I: Hydth_0772; anthranilate synthase component II: Hydth_0077. Alternatively: Chorismate + L-Glutamine <=> Anthranilate + Pyruvate + L-Glutamate (R00986, EC 4.1.3.27). Catalysed by anthranilate synthase component I: Hydth_0772; anthranilate synthase component II: Hydth_0077.
2) Anthranilate <=> N-(5-Phospho-D-ribosyl)anthranilate. N-(5-Phospho-D-ribosyl)anthranilate + Diphosphate <=> Anthranilate + 5-Phospho-alpha-D-ribose 1-diphosphate (R01073, EC 2.4.2.18). Catalysed by anthranilate phosphoribosyltransferase: Hydth_1476.
3) N-(5-Phospho-D-ribosyl)anthranilate <=> 1-(2-Carboxyphenylamino)-1-deoxy-D-ribulose 5-phosphate (R03509, EC 5.3.1.24). Catalysed by phosphoribosylanthranilate isomerase: Hydth_0191.
4) 1-(2-Carboxyphenylamino)-1-deoxy-D-ribulose 5-phosphate <=> Indoleglycerol phosphate. 1-(2-Carboxyphenylamino)-1-deoxy-D-ribulose 5-phosphate <=> Indoleglycerol phosphate + CO2 + H2O (R03508, EC 4.1.1.48). Catalysed by indole-3-glycerol phosphate synthase: Hydth_0110.
5) Indoleglycerol phosphate <=> L-Tryptophan. L-Serine + Indoleglycerol phosphate <=> L-Tryptophan + D-Glyceraldehyde 3-phosphate + H2O (R02722, EC 4.2.1.20). Catalysed by tryptophan synthase alpha chain: Hydth_1688; tryptophan synthase beta chain: Hydth_1030; tryptophan synthase beta chain: Hydth_1059.

Threonine biosynthesis, aspartate => homoserine => threonine (module M00018, complete in this genome)
1) L-Aspartate <=> 4-Phospho-L-aspartate. Reaction R00480 (Hydth_0438), as in step 1 of module M00527.
2) 4-Phospho-L-aspartate <=> L-Aspartate 4-semialdehyde. Reaction R02291 (Hydth_0588), as in step 2 of module M00527.
3) L-Aspartate 4-semialdehyde <=> L-Homoserine. L-Homoserine + NAD+ <=> L-Aspartate 4-semialdehyde + NADH + H+ (R01773, EC 1.1.1.3). Catalysed by homoserine dehydrogenase: Hydth_0311. Alternatively: L-Homoserine + NADP+ <=> L-Aspartate 4-semialdehyde + NADPH + H+ (R01775, EC 1.1.1.3). Catalysed by homoserine dehydrogenase: Hydth_0311.
4) L-Homoserine <=> O-Phospho-L-homoserine. ATP + L-Homoserine <=> ADP + O-Phospho-L-homoserine (R01771, EC 2.7.1.39). Catalysed by homoserine kinase: Hydth_1461.
5) O-Phospho-L-homoserine <=> L-Threonine. O-Phospho-L-homoserine + H2O <=> L-Threonine + Orthophosphate (R01466, EC 4.2.3.1). Catalysed by threonine synthase: Hydth_1358, Hydth_1407.

Pantothenate biosynthesis, valine/L-aspartate => pantothenate (module M00119, complete in this genome)
1) L-Valine <=> 3-Methyl-2-oxobutanoic acid. Reaction R01214 (Hydth_0233), as in step 5 of module M00019.
2) 3-Methyl-2-oxobutanoic acid <=> 2-Dehydropantoate. 5,10-Methylenetetrahydrofolate + 3-Methyl-2-oxobutanoic acid + H2O <=> Tetrahydrofolate + 2-Dehydropantoate (R01226, EC 2.1.2.11). Catalysed by 3-methyl-2-oxobutanoate hydroxymethyltransferase: Hydth_1038.
3) 2-Dehydropantoate <=> (R)-Pantoate. (R)-Pantoate + NADP+ <=> 2-Dehydropantoate + NADPH + H+ (R02472, EC 1.1.1.169). Catalysed by 2-dehydropantoate 2-reductase: Hydth_1256.
4) New starting compound: L-Aspartate <=> beta-Alanine. L-Aspartate <=> beta-Alanine + CO2 (R00489, EC 4.1.1.11). Catalysed by aspartate 1-decarboxylase: Hydth_0667.
5) (R)-Pantoate + beta-Alanine <=> Pantothenate. ATP + (R)-Pantoate + beta-Alanine <=> AMP + Diphosphate + Pantothenate (R02473, EC 6.3.2.1). Catalysed by pantoate--beta-alanine ligase: Hydth_0645.

Leucine biosynthesis, 2-oxoisovalerate => 2-oxoisocaproate (module M00432, complete in this genome)
1) 3-Methyl-2-oxobutanoic acid + Acetyl-CoA <=> alpha-Isopropylmalate. alpha-Isopropylmalate + CoA <=> Acetyl-CoA + 3-Methyl-2-oxobutanoic acid + H2O (R01213, EC 2.3.3.13). Catalysed by 2-isopropylmalate synthase: Hydth_0813, Hydth_1352.
2) alpha-Isopropylmalate <=> (2R,3S)-3-Isopropylmalate. alpha-Isopropylmalate <=> 2-Isopropylmaleate + H2O (R03968, EC 4.2.1.33). Catalysed by 3-isopropylmalate/(R)-2-methylmalate dehydratase large subunit: Hydth_1884; 3-isopropylmalate/(R)-2-methylmalate dehydratase small subunit: Hydth_0689. Then: (2R,3S)-3-Isopropylmalate <=> 2-Isopropylmaleate + H2O (R04001, EC 4.2.1.33). Catalysed by 3-isopropylmalate/(R)-2-methylmalate dehydratase large subunit: Hydth_1884; 3-isopropylmalate/(R)-2-methylmalate dehydratase small subunit: Hydth_0689.
3) (2R,3S)-3-Isopropylmalate => 4-Methyl-2-oxopentanoate. (2R,3S)-3-Isopropylmalate + NAD+ <=> (2S)-2-Isopropyl-3-oxosuccinate + NADH + H+ (R04426, EC 1.1.1.85). Catalysed by 3-isopropylmalate dehydrogenase: Hydth_1514. Then: 4-Methyl-2-oxopentanoate + CO2 <=> (2S)-2-Isopropyl-3-oxosuccinate (R01652). Non-enzymatic.

Histidine biosynthesis, PRPP => histidine (module M00026, partly present)
1) 5-Phospho-alpha-D-ribose 1-diphosphate <=> 1-(5-Phospho-D-ribosyl)-ATP. 1-(5-Phospho-D-ribosyl)-ATP + Diphosphate <=> ATP + 5-Phospho-alpha-D-ribose 1-diphosphate (R01071, EC 2.4.2.17). Catalysed by ATP phosphoribosyltransferase: Hydth_1802; ATP phosphoribosyltransferase regulatory subunit: Hydth_1580.
2) 1-(5-Phospho-D-ribosyl)-ATP <=> Phosphoribosyl-AMP. 1-(5-Phospho-D-ribosyl)-ATP + H2O <=> Phosphoribosyl-AMP + Diphosphate (R04035, EC 3.6.1.31). Catalysed by phosphoribosyl-AMP cyclohydrolase / phosphoribosyl-ATP pyrophosphohydrolase: Hydth_0179.
3) Phosphoribosyl-AMP <=> 5-(5-Phospho-D-ribosylaminoformimino)-1-(5-phosphoribosyl)-imidazole-4-carboxamide. Phosphoribosyl-AMP + H2O <=> 5-(5-Phospho-D-ribosylaminoformimino)-1-(5-phosphoribosyl)-imidazole-4-carboxamide (R04037, EC 3.5.4.19). Catalysed by phosphoribosyl-AMP cyclohydrolase / phosphoribosyl-ATP pyrophosphohydrolase: Hydth_0179.
4) 5-(5-Phospho-D-ribosylaminoformimino)-1-(5-phosphoribosyl)-imidazole-4-carboxamide <=> N-(5'-Phospho-D-1'-ribulosylformimino)-5-amino-1-(5''-phospho-D-ribosyl)-4-imidazolecarboxamide (R04640, EC 5.3.1.16). Catalysed by phosphoribosylformimino-5-aminoimidazole carboxamide ribotide isomerase: Hydth_0648.
5) N-(5'-Phospho-D-1'-ribulosylformimino)-5-amino-1-(5''-phospho-D-ribosyl)-4-imidazolecarboxamide <=> D-erythro-1-(Imidazol-4-yl)glycerol 3-phosphate. N-(5'-Phospho-D-1'-ribulosylformimino)-5-amino-1-(5''-phospho-D-ribosyl)-4-imidazolecarboxamide + L-Glutamine <=> D-erythro-1-(Imidazol-4-yl)glycerol 3-phosphate + 1-(5'-Phosphoribosyl)-5-amino-4-imidazolecarboxamide + L-Glutamate (R04558, EC 4.3.2.10). Catalysed by imidazole glycerol-phosphate synthase subunit HisF: Hydth_0415; imidazole glycerol-phosphate synthase subunit HisH: Hydth_0874.
6) D-erythro-1-(Imidazol-4-yl)glycerol 3-phosphate <=> 3-(Imidazol-4-yl)-2-oxopropyl phosphate. D-erythro-1-(Imidazol-4-yl)glycerol 3-phosphate <=> 3-(Imidazol-4-yl)-2-oxopropyl phosphate + H2O (R03457, EC 4.2.1.19). Catalysed by imidazoleglycerol-phosphate dehydratase: Hydth_1819.
7) 3-(Imidazol-4-yl)-2-oxopropyl phosphate <=> L-Histidinol phosphate. L-Histidinol phosphate + 2-Oxoglutarate <=> 3-(Imidazol-4-yl)-2-oxopropyl phosphate + L-Glutamate (R03243, EC 2.6.1.9). Catalysed by histidinol-phosphate aminotransferase: Hydth_1516.
8) L-Histidinol phosphate <=> L-Histidinol. Reaction R03013. No gene is listed for this step.
9) L-Histidinol <=> L-Histidinal. L-Histidinol + NAD+ <=> L-Histidinal + NADH + H+ (R03012, EC 1.1.1.23). Catalysed by histidinol dehydrogenase: Hydth_0353.
10) L-Histidinal <=> L-Histidine. L-Histidinal + H2O + NAD+ <=> L-Histidine + NADH + H+ (R01163, EC 1.1.1.23). Catalysed by histidinol dehydrogenase: Hydth_0353.

Heme biosynthesis, plants and bacteria, glutamate => heme (module M00121, partly present)
1) L-Glutamate <=> L-Glutamyl-tRNA(Glu). Reaction R05578. No gene is listed for this step.
2) L-Glutamyl-tRNA(Glu) <=> (S)-4-Amino-5-oxopentanoate. L-Glutamyl-tRNA(Glu) + NADPH + H+ <=> (S)-4-Amino-5-oxopentanoate + tRNA(Glu) + NADP+ (R04109, EC 1.2.1.70). Catalysed by glutamyl-tRNA reductase: Hydth_0326.
3) (S)-4-Amino-5-oxopentanoate <=> 5-Aminolevulinate. 5-Aminolevulinate <=> (S)-4-Amino-5-oxopentanoate (R02272, EC 5.4.3.8). Catalysed by glutamate-1-semialdehyde 2,1-aminomutase: Hydth_0996, Hydth_1337.
4) 5-Aminolevulinate <=> Porphobilinogen. 2 5-Aminolevulinate <=> Porphobilinogen + 2 H2O (R00036, EC 4.2.1.24). Catalysed by porphobilinogen synthase: Hydth_0481.
5) Porphobilinogen <=> Hydroxymethylbilane. 4 Porphobilinogen + H2O <=> Hydroxymethylbilane + 4 Ammonia (R00084, EC 2.5.1.61). Catalysed by hydroxymethylbilane synthase: Hydth_1258.
6) Hydroxymethylbilane <=> Uroporphyrinogen III. Hydroxymethylbilane <=> Uroporphyrinogen III + H2O (R03165, EC 4.2.1.75). Catalysed by uroporphyrinogen-III synthase: Hydth_1101, Hydth_1825.
7) Uroporphyrinogen III <=> Coproporphyrinogen III. Uroporphyrinogen III <=> Coproporphyrinogen III + 4 CO2 (R03197, EC 4.1.1.37). Catalysed by uroporphyrinogen decarboxylase: Hydth_0775.
8) Coproporphyrinogen III <=> Protoporphyrinogen IX. Coproporphyrinogen III + 2 S-Adenosyl-L-methionine <=> Protoporphyrinogen IX + 2 CO2 + 2 L-Methionine + 2 5'-Deoxyadenosine (R06895, EC 1.3.98.3). Catalysed by oxygen-independent coproporphyrinogen III oxidase: Hydth_1253.
9) Protoporphyrinogen IX <=> Protoporphyrin. Protoporphyrinogen IX + 3 Oxygen <=> Protoporphyrin + 3 Hydrogen peroxide (R03222, EC 1.3.3.4). Catalysed by protoporphyrinogen/coproporphyrinogen III oxidase: Hydth_1553.
10) Protoporphyrin <=> Heme. Protoporphyrin + Fe2+ <=> Heme + 2 H+ (R00310, EC 4.98.1.1). Catalysed by protoporphyrin/coproporphyrin ferrochelatase: Hydth_0336.

Riboflavin biosynthesis, plants and bacteria, GTP => riboflavin/FMN/FAD (module M00125, partly present)
1) GTP <=> 2,5-Diamino-6-(5-phospho-D-ribosylamino)pyrimidin-4(3H)-one. GTP + 4 H2O <=> Formate + 2,5-Diamino-6-(5-phospho-D-ribosylamino)pyrimidin-4(3H)-one + 2 Orthophosphate (R00425, EC 3.5.4.25). Catalysed by 3,4-dihydroxy 2-butanone 4-phosphate synthase / GTP cyclohydrolase II: Hydth_1076.
2) 2,5-Diamino-6-(5-phospho-D-ribosylamino)pyrimidin-4(3H)-one <=> 5-Amino-6-(5'-phosphoribosylamino)uracil. 2,5-Diamino-6-(5-phospho-D-ribosylamino)pyrimidin-4(3H)-one + H2O <=> 5-Amino-6-(5'-phosphoribosylamino)uracil + Ammonia (R03459, EC 3.5.4.26). Catalysed by diaminohydroxyphosphoribosylaminopyrimidine deaminase / 5-amino-6-(5-phosphoribosylamino)uracil reductase: Hydth_0976.
3) 5-Amino-6-(5'-phosphoribosylamino)uracil <=> 5-Amino-6-(5'-phospho-D-ribitylamino)uracil. 5-Amino-6-(5'-phospho-D-ribitylamino)uracil + NADP+ <=> 5-Amino-6-(5'-phosphoribosylamino)uracil + NADPH + H+ (R03458, EC 1.1.1.193). Catalysed by diaminohydroxyphosphoribosylaminopyrimidine deaminase / 5-amino-6-(5-phosphoribosylamino)uracil reductase: Hydth_0976.
4) 5-Amino-6-(5'-phospho-D-ribitylamino)uracil <=> 5-Amino-6-(1-D-ribitylamino)uracil. Reaction R07280. No gene is listed for this step.
5) New starting compound: D-Ribulose 5-phosphate <=> L-3,4-Dihydroxybutan-2-one 4-phosphate. D-Ribulose 5-phosphate <=> L-3,4-Dihydroxybutan-2-one 4-phosphate + Formate (R07281, EC 4.1.99.12). Catalysed by 3,4-dihydroxy 2-butanone 4-phosphate synthase / GTP cyclohydrolase II: Hydth_1076.
6) 5-Amino-6-(1-D-ribitylamino)uracil + L-3,4-Dihydroxybutan-2-one 4-phosphate <=> 6,7-Dimethyl-8-(D-ribityl)lumazine. 5-Amino-6-(1-D-ribitylamino)uracil + L-3,4-Dihydroxybutan-2-one 4-phosphate <=> 6,7-Dimethyl-8-(D-ribityl)lumazine + 2 H2O + Orthophosphate (R04457, EC 2.5.1.78). Catalysed by 6,7-dimethyl-8-ribityllumazine synthase: Hydth_0646.
7) 6,7-Dimethyl-8-(D-ribityl)lumazine <=> Riboflavin. 2 6,7-Dimethyl-8-(D-ribityl)lumazine <=> Riboflavin + 5-Amino-6-(1-D-ribitylamino)uracil (R00066, EC 2.5.1.9). Catalysed by riboflavin synthase: Hydth_0367.
8) Riboflavin <=> FMN. ATP + Riboflavin <=> ADP + FMN (R00549, EC 2.7.1.26). Catalysed by riboflavin kinase / FMN adenylyltransferase: Hydth_0342.
9) FMN <=> FAD. ATP + FMN <=> Diphosphate + FAD (R00161, EC 2.7.7.2). Catalysed by riboflavin kinase / FMN adenylyltransferase: Hydth_0342.

C5 isoprenoid biosynthesis, non-mevalonate pathway (module M00096, partly present)
1) D-Glyceraldehyde 3-phosphate + Pyruvate <=> 1-Deoxy-D-xylulose 5-phosphate. Pyruvate + D-Glyceraldehyde 3-phosphate <=> 1-Deoxy-D-xylulose 5-phosphate + CO2 (R05636, EC 2.2.1.7). Catalysed by 1-deoxy-D-xylulose-5-phosphate synthase: Hydth_1347.
2) 1-Deoxy-D-xylulose 5-phosphate <=> 2-C-Methyl-D-erythritol 4-phosphate. 2-C-Methyl-D-erythritol 4-phosphate + NADP+ <=> 1-Deoxy-D-xylulose 5-phosphate + NADPH + H+ (R05688, EC 1.1.1.267). Catalysed by 1-deoxy-D-xylulose-5-phosphate reductoisomerase: Hydth_1599.
3) 2-C-Methyl-D-erythritol 4-phosphate <=> 4-(Cytidine 5'-diphospho)-2-C-methyl-D-erythritol. 2-C-Methyl-D-erythritol 4-phosphate + CTP <=> 4-(Cytidine 5'-diphospho)-2-C-methyl-D-erythritol + Diphosphate (R05633, EC 2.7.7.60). Catalysed by 2-C-methyl-D-erythritol 4-phosphate cytidylyltransferase: Hydth_0204.
4) 4-(Cytidine 5'-diphospho)-2-C-methyl-D-erythritol <=> 2-Phospho-4-(cytidine 5'-diphospho)-2-C-methyl-D-erythritol. 4-(Cytidine 5'-diphospho)-2-C-methyl-D-erythritol + ATP <=> 2-Phospho-4-(cytidine 5'-diphospho)-2-C-methyl-D-erythritol + ADP (R05634, EC 2.7.1.148). Catalysed by 4-diphosphocytidyl-2-C-methyl-D-erythritol kinase: Hydth_0114.
5) 2-Phospho-4-(cytidine 5'-diphospho)-2-C-methyl-D-erythritol <=> 2-C-Methyl-D-erythritol 2,4-cyclodiphosphate. 2-Phospho-4-(cytidine 5'-diphospho)-2-C-methyl-D-erythritol <=> 2-C-Methyl-D-erythritol 2,4-cyclodiphosphate + CMP (R05637, EC 4.6.1.12). Catalysed by 2-C-methyl-D-erythritol 2,4-cyclodiphosphate synthase: Hydth_1734.
6) 2-C-Methyl-D-erythritol 2,4-cyclodiphosphate <=> 1-Hydroxy-2-methyl-2-butenyl 4-diphosphate. 2-C-Methyl-D-erythritol 2,4-cyclodiphosphate + 2 Reduced ferredoxin <=> 1-Hydroxy-2-methyl-2-butenyl 4-diphosphate + H2O + 2 Oxidized ferredoxin (R08689, EC 1.17.7.1). Catalysed by (E)-4-hydroxy-3-methylbut-2-enyl-diphosphate synthase: Hydth_0069. Alternatively: 1-Hydroxy-2-methyl-2-butenyl 4-diphosphate + H2O + Oxidized flavodoxin <=> 2-C-Methyl-D-erythritol 2,4-cyclodiphosphate + Reduced flavodoxin (R10859, EC 1.17.7.3). Catalysed by (E)-4-hydroxy-3-methylbut-2-enyl-diphosphate synthase: Hydth_0069.
7) 1-Hydroxy-2-methyl-2-butenyl 4-diphosphate <=> Isopentenyl diphosphate. 1-Hydroxy-2-methyl-2-butenyl 4-diphosphate + 2 Reduced ferredoxin + 2 H+ <=> Isopentenyl diphosphate + 2 Oxidized ferredoxin + H2O (R05884, EC 1.17.7.4). Catalysed by 4-hydroxy-3-methylbut-2-en-1-yl diphosphate reductase: Hydth_1229.
8) Isopentenyl diphosphate <=> Dimethylallyl diphosphate. Reaction R01123. No gene is listed for this step.

Siroheme biosynthesis, glutamyl-tRNA => siroheme (module M00846, partly present)
1) L-Glutamyl-tRNA(Glu) <=> (S)-4-Amino-5-oxopentanoate. Reaction R04109 (Hydth_0326), as in step 2 of module M00121.
2) (S)-4-Amino-5-oxopentanoate <=> 5-Aminolevulinate. Reaction R02272 (Hydth_0996, Hydth_1337), as in step 3 of module M00121.
3) 5-Aminolevulinate <=> Porphobilinogen. Reaction R00036 (Hydth_0481), as in step 4 of module M00121.
4) Porphobilinogen <=> Hydroxymethylbilane. Reaction R00084 (Hydth_1258), as in step 5 of module M00121.
5) Hydroxymethylbilane <=> Uroporphyrinogen III. Reaction R03165 (Hydth_1101, Hydth_1825), as in step 6 of module M00121.
6) Uroporphyrinogen III <=> Precorrin 2. 2 S-Adenosyl-L-methionine + Uroporphyrinogen III <=> 2 S-Adenosyl-L-homocysteine + Precorrin 2 (R03194, EC 2.1.1.107). Catalysed by uroporphyrin-III C-methyltransferase: Hydth_0146, Hydth_0444, Hydth_1100.
7) Precorrin 2 <=> Sirohydrochlorin. Precorrin 2 + NAD+ <=> Sirohydrochlorin + NADH + H+ (R03947, EC 1.3.1.76). Catalysed by precorrin-2 dehydrogenase: Hydth_0946.
8) Sirohydrochlorin <=> Siroheme. Reaction R02864. No gene is listed for this step.

Shikimate pathway, phosphoenolpyruvate + erythrose-4P => chorismate (module M00022, partly present)
1) Phosphoenolpyruvate + D-Erythrose 4-phosphate <=> 2-Dehydro-3-deoxy-D-arabino-heptonate 7-phosphate. Reaction R01826. No gene is listed for this step.
2) 2-Dehydro-3-deoxy-D-arabino-heptonate 7-phosphate <=> 3-Dehydroquinate. Reaction R03083. No gene is listed for this step.
3) 3-Dehydroquinate <=> 3-Dehydroshikimate. 3-Dehydroquinate <=> 3-Dehydroshikimate + H2O (R03084, EC 4.2.1.10). Catalysed by 3-dehydroquinate dehydratase I: Hydth_0192.
4) 3-Dehydroshikimate <=> Shikimate. Shikimate + NADP+ <=> 3-Dehydroshikimate + NADPH + H+ (R02413, EC 1.1.1.25). Catalysed by shikimate dehydrogenase: Hydth_1298.
5) Shikimate <=> Shikimate 3-phosphate. ATP + Shikimate <=> ADP + Shikimate 3-phosphate (R02412, EC 2.7.1.71). Catalysed by shikimate kinase: Hydth_0066.
6) Shikimate 3-phosphate <=> 5-O-(1-Carboxyvinyl)-3-phosphoshikimate. Phosphoenolpyruvate + Shikimate 3-phosphate <=> Orthophosphate + 5-O-(1-Carboxyvinyl)-3-phosphoshikimate (R03460, EC 2.5.1.19). Catalysed by 3-phosphoshikimate 1-carboxyvinyltransferase: Hydth_1714.
7) 5-O-(1-Carboxyvinyl)-3-phosphoshikimate <=> Chorismate. 5-O-(1-Carboxyvinyl)-3-phosphoshikimate <=> Chorismate + Orthophosphate (R01714, EC 4.2.3.5). Catalysed by chorismate synthase: Hydth_0213.

Ornithine-ammonia cycle (module M00978, partly present)
1) Ammonia <=> L-Glutamine. ATP + L-Glutamate + Ammonia <=> ADP + Orthophosphate + L-Glutamine (R00253, EC 6.3.1.2). Catalysed by glutamine synthetase: Hydth_1573.
2) L-Glutamine <=> Carbamoyl phosphate. 2 ATP + L-Glutamine + HCO3- + H2O <=> 2 ADP + Orthophosphate + L-Glutamate + Carbamoyl phosphate (R00575, EC 6.3.5.5). Catalysed by carbamoyl-phosphate synthase large subunit: Hydth_0823, Hydth_1244; carbamoyl-phosphate synthase small subunit: Hydth_1248.
3) Carbamoyl phosphate <=> L-Citrulline. Carbamoyl phosphate + L-Ornithine <=> Orthophosphate + L-Citrulline (R01398, EC 2.1.3.3). Catalysed by ornithine carbamoyltransferase: Hydth_1192.
4) L-Citrulline <=> N-(L-Arginino)succinate. ATP + L-Citrulline + L-Aspartate <=> AMP + Diphosphate + N-(L-Arginino)succinate (R01954, EC 6.3.4.5). Catalysed by argininosuccinate synthase: Hydth_0193.
5) N-(L-Arginino)succinate <=> L-Arginine. N-(L-Arginino)succinate <=> Fumarate + L-Arginine (R01086, EC 4.3.2.1). Catalysed by argininosuccinate lyase: Hydth_1816.
6) L-Arginine <=> CO2 + Ammonia. Reaction R13308. No gene is listed for this step.

C10-C20 isoprenoid biosynthesis, bacteria (module M00364, partly present)
1) Dimethylallyl diphosphate + Isopentenyl diphosphate <=> Geranyl diphosphate. Dimethylallyl diphosphate + Isopentenyl diphosphate <=> Diphosphate + Geranyl diphosphate (R01658, EC 2.5.1.1). Catalysed by geranylgeranyl diphosphate synthase, type II: Hydth_1195.
2) Geranyl diphosphate + Isopentenyl diphosphate <=> trans,trans-Farnesyl diphosphate. Geranyl diphosphate + Isopentenyl diphosphate <=> Diphosphate + trans,trans-Farnesyl diphosphate (R02003, EC 2.5.1.10). Catalysed by geranylgeranyl diphosphate synthase, type II: Hydth_1195.
3) trans,trans-Farnesyl diphosphate + Isopentenyl diphosphate <=> Geranylgeranyl diphosphate. trans,trans-Farnesyl diphosphate + Isopentenyl diphosphate <=> Diphosphate + Geranylgeranyl diphosphate (R02061, EC 2.5.1.29). Catalysed by geranylgeranyl diphosphate synthase, type II: Hydth_1195.

Further reactions
- trans-Anhydromevalonate 5-phosphate <=> Isopentenyl phosphate. trans-Anhydromevalonate 5-phosphate <=> Isopentenyl phosphate + CO2 (R12895, EC 4.1.1.126). Catalysed by flavin prenyltransferase: Hydth_0007.
- 2-Phosphoglycolate <=> Glycolate. 2-Phosphoglycolate + H2O <=> Glycolate + Orthophosphate (R01334, EC 3.1.3.18). Catalysed by phosphoglycolate phosphatase: Hydth_0777.
- Glycolate + Oxygen <=> Glyoxylate + Hydrogen peroxide (R00475, EC 1.1.3.15). Catalysed by glycolate dehydrogenase FAD-linked subunit: Hydth_1069; glycolate dehydrogenase iron-sulfur subunit: Hydth_0961.
- Glycine <=> L-Serine. 5,10-Methylenetetrahydrofolate + Glycine + H2O <=> Tetrahydrofolate + L-Serine (R00945, EC 2.1.2.1). Catalysed by glycine hydroxymethyltransferase: Hydth_1815.
- Glycine <=> Ammonia. Glycine + Tetrahydrofolate + NAD+ <=> 5,10-Methylenetetrahydrofolate + Ammonia + CO2 + NADH + H+ (R01221, EC 1.4.1.27). Catalysed by glycine cleavage system P protein (glycine dehydrogenase) subunit 1: Hydth_1524; glycine cleavage system P protein (glycine dehydrogenase) subunit 2: Hydth_0567; dihydrolipoyl dehydrogenase: Hydth_1201, Hydth_1484; glycine cleavage system T protein (aminomethyltransferase): Hydth_0608; glycine cleavage system H protein: Hydth_0930, Hydth_1279, Hydth_1523, Hydth_1856, Hydth_1859.
- Demethylmenaquinol <=> Menaquinol. Demethylmenaquinol + S-Adenosyl-L-methionine <=> Menaquinol + S-Adenosyl-L-homocysteine (R09736, EC 2.1.1.163). Catalysed by demethylmenaquinone methyltransferase / 2-methoxy-6-polyprenyl-1,4-benzoquinol methylase: Hydth_1613.
- 4-Hydroxybenzoate + all-trans-Polyprenyl diphosphate <=> 4-Hydroxy-3-polyprenylbenzoate. all-trans-Polyprenyl diphosphate + 4-Hydroxybenzoate <=> 4-Hydroxy-3-polyprenylbenzoate + Diphosphate (R05000, EC 2.5.1.39). Catalysed by 4-hydroxybenzoate polyprenyltransferase: Hydth_0612.
- 4-Hydroxy-3-polyprenylbenzoate <=> 2-Polyprenylphenol. 2-Polyprenylphenol + CO2 <=> 4-Hydroxy-3-polyprenylbenzoate (R04985, EC 4.1.1.98). Catalysed by 4-hydroxy-3-polyprenylbenzoate decarboxylase: Hydth_0170; flavin prenyltransferase: Hydth_0007.
- 2-Methoxy-6-all-trans-polyprenyl-1,4-benzoquinol <=> 5-Methoxy-2-methyl-3-(all-trans-polyprenyl)benzene-1,4-diol. S-Adenosyl-L-methionine + 2-Methoxy-6-all-trans-polyprenyl-1,4-benzoquinol <=> S-Adenosyl-L-homocysteine + 5-Methoxy-2-methyl-3-(all-trans-polyprenyl)benzene-1,4-diol (R09737, EC 2.1.1.201). Catalysed by demethylmenaquinone methyltransferase / 2-methoxy-6-polyprenyl-1,4-benzoquinol methylase: Hydth_1613.
- D-Fructose 6-phosphate <=> D-Mannose 6-phosphate. D-Mannose 6-phosphate <=> D-Fructose 6-phosphate (R00772, EC 5.3.1.8). Catalysed by glucose/mannose-6-phosphate isomerase: Hydth_1659; mannose-1-phosphate guanylyltransferase / mannose-6-phosphate isomerase: Hydth_0702.
- D-Mannose 1-phosphate <=> GDP-mannose. GTP + D-Mannose 1-phosphate <=> Diphosphate + GDP-mannose (R00885, EC 2.7.7.13). Catalysed by mannose-1-phosphate guanylyltransferase / mannose-6-phosphate isomerase: Hydth_0702.
- Anthraniloyl-CoA <=> 2-Methylquinolin-4-ol. Anthraniloyl-CoA + 2 Malonyl-CoA <=> 2-Methylquinolin-4-ol + 3 CO2 + 3 CoA (R12049, EC 2.3.1.-). Catalysed by acyl carrier protein: Hydth_0242.
- Indoleglycerol phosphate <=> Indole. Indoleglycerol phosphate <=> Indole + D-Glyceraldehyde 3-phosphate (R02340, EC 4.2.1.20). Catalysed by tryptophan synthase alpha chain: Hydth_1688; tryptophan synthase beta chain: Hydth_1030; tryptophan synthase beta chain: Hydth_1059.
- L-Methionine <=> S-Adenosyl-L-methionine. Orthophosphate + Diphosphate + S-Adenosyl-L-methionine <=> ATP + L-Methionine + H2O (R00177, EC 2.5.1.6). Catalysed by S-adenosylmethionine synthetase: Hydth_0607, Hydth_1581.
- Citrate <=> cis-Aconitate. Citrate <=> cis-Aconitate + H2O (R01325, EC 4.2.1.3). Catalysed by aconitate hydratase: Hydth_0755.
- cis-Aconitate <=> Isocitrate. Isocitrate <=> cis-Aconitate + H2O (R01900, EC 4.2.1.3). Catalysed by aconitate hydratase: Hydth_0755.
- (S)-Malate <=> Oxaloacetate. (S)-Malate + NAD+ <=> Oxaloacetate + NADH + H+ (R00342, EC 1.1.1.37). Catalysed by malate dehydrogenase: Hydth_0756.
- ADP-glucose <=> Amylose. ADP-glucose + Amylose <=> ADP + Amylose (R02421, EC 2.4.1.21). Catalysed by starch synthase: Hydth_0640.
- Amylose <=> Starch (R02110, EC 2.4.1.18). Catalysed by 1,4-alpha-glucan branching enzyme: Hydth_0039.
- dTDP-glucose <=> dTDP-4-oxo-6-deoxy-D-glucose. dTDP-glucose <=> dTDP-4-oxo-6-deoxy-D-glucose + H2O (R06513, EC 4.2.1.46). Catalysed by dTDP-glucose 4,6-dehydratase: Hydth_0258.
- Chorismate <=> Prephenate (R01715, EC 5.4.99.5). Catalysed by chorismate mutase / prephenate dehydratase: Hydth_1387.
- Prephenate <=> Phenylpyruvate. Prephenate <=> Phenylpyruvate + H2O + CO2 (R01373, EC 4.2.1.51). Catalysed by chorismate mutase / prephenate dehydratase: Hydth_1387.
- Phenylpyruvate <=> L-Phenylalanine. L-Phenylalanine + 2-Oxoglutarate <=> Phenylpyruvate + L-Glutamate (R00694, EC 2.6.1.1, 2.6.1.9). Catalysed by aspartate aminotransferase: Hydth_0009; histidinol-phosphate aminotransferase: Hydth_1516.
